Vitamin B2 metabolism in Escherichia coli KTE114
Subsystem of AGORA2 Escherichia coli KTE114, a genome-scale metabolic model of Escherichia coli KTE114, version 2.01. It holds 14 reactions and 13 genes.

1. 3,4-Dihydroxy-2-butanone-4-phosphate synthase (DB4PS), EC 4.1.99.12
   D-ribulose 5-phosphate(2-) => 3,4-dihydroxy-2-butanone 4-phosphate + Formate + H+  (cytosol)
   Genes: 1169321.3.639_6.peg
   MetaNetX MNXR26412

2. riboflavin synthase (RBFSa), EC 2.5.1.9
   4-(1-D-Ribitylamino)-5-aminouracil + 3,4-dihydroxy-2-butanone 4-phosphate => 6,7-Dimethyl-8-(1-D-ribityl)lumazine + 2 H2O + phosphate  (cytosol)
   Genes: 1169321.3.2339_8.peg
   MetaNetX MNXR82301

3. riboflavin synthase (RBFSb), EC 2.5.1.9
   2 6,7-Dimethyl-8-(1-D-ribityl)lumazine => 4-(1-D-Ribitylamino)-5-aminouracil + Riboflavin  (cytosol)
   Genes: 1169321.3.3220_10.peg
   MetaNetX MNXR84099

4. Riboflavin Kinase (RBFK), EC 2.7.1.26
   ATP + Riboflavin => ADP + FMN + H+  (cytosol)
   Genes: 1169321.3.1966_17_19.peg
   KEGG R00549; MetaNetX MNXR103429

5. FMN Adenylyltransferase (FMNAT), EC 2.7.7.2
   ATP + FMN + H+ => FAD + Diphosphate  (cytosol)
   Genes: 1169321.3.1966_17_19.peg
   Rhea 17240; KEGG R00161; MetaNetX MNXR95501

6. FMN reductase (FMNRx), EC 1.5.1.29
   FMN + H+ + NADH => Reduced FMN + NAD+  (cytosol)
   Genes: WC5_RS07600
   MetaNetX MNXR69003

7. diaminohydroxyphosphoribosylaminopryrimidine deaminase (25drapp) (DHPPDA2), EC 3.5.4.26
   2,5-Diamino-6-(ribosylamino)-4-(3H)-pyrimidinone 5-phosphate + H2O + H+ => 5-Amino-6-(5-phosphoribosylamino)uracil + Ammonium  (cytosol)
   Genes: 1169321.3.2338_2_5.peg

8. 5-amino-6-(5-phosphoribosylamino)uracil reductase (APRAUR), EC 1.1.1.193
   5-Amino-6-(5-phosphoribosylamino)uracil + H+ + NADPH => 5-Amino-6-(5-phosphoribitylamino)uracil + NADP+  (cytosol)
   Genes: 1169321.3.2338_2_5.peg
   MetaNetX MNXR745

9. pyrimidine phosphatase (PMDPHT), EC 3.1.3.-
   5-Amino-6-(5-phosphoribitylamino)uracil + H2O => 4-(1-D-Ribitylamino)-5-aminouracil + phosphate  (cytosol)
   MetaNetX MNXR4352

10. Ferroxidase (FERO), EC 1.16.3.1
   4 Fe2+ + 4 H+ + O2 => 4 Fe3+ + 2 H2O  (cytosol)
   Genes: WC5_RS08260
   MetaNetX MNXR2250

11. GTP cyclohydrolase II (GTPCII), EC 3.5.4.25
   GTP + 3 H2O => 2,5-Diamino-6-hydroxy-4-(5-phosphoribosylamino)-pyrimidine + Formate + 2 H+ + Diphosphate  (cytosol)
   Genes: 1169321.3.3547.peg
   MetaNetX MNXR2835

12. diaminohydroxyphosphoribosylaminopyrimidine deaminase (DHPPDA), EC 3.5.4.26
   2,5-Diamino-6-hydroxy-4-(5-phosphoribosylamino)-pyrimidine + H2O + H+ => 5-Amino-6-(5-phosphoribosylamino)uracil + Ammonium  (cytosol)
   Genes: WC5_RS09945 and WC5_RS09945
   MetaNetX MNXR82287

13. GTP diphosphokinase (GTPDPK), EC 2.7.6.5
   ATP + GTP => AMP + Guanosine 3-diphosphate 5-triphosphate + H+  (cytosol)
   Genes: WC5_RS19665 or WC5_RS15250
   MetaNetX MNXR69192

14. 5-Nucleotidase (dTMP) (NTD5_a), EC 3.1.3.35, 3.1.3.5, 3.1.3.89
   H2O + NMN => phosphate + N-Ribosylnicotinamide  (cytosol)
   Genes: WC5_RS09620 or WC5_RS16460
   MetaNetX MNXR15016

Genes: 1169321.3.2338_2_5.peg, 1169321.3.639_6.peg, WC5_RS09945, WC5_RS08260, 1169321.3.1966_17_19.peg, WC5_RS07600, 1169321.3.3547.peg, WC5_RS19665, WC5_RS15250, WC5_RS09620, WC5_RS16460, 1169321.3.2339_8.peg, 1169321.3.3220_10.peg